Ylipolytica (BioSystemsUM/merlinv4_paper): Alternate Carbon Metabolism
Organism: Yarrowia lipolytica CLIB122
16 reactions and 21 genes.

- UDPglucose → 1 3 beta D Glucan + H + UDP in the cytoplasm. 1 3 beta glucan synthase, encoded by YALI0C01411g and YALI0E21021g.
- UDPglucose → H + UDP + Glycogen in the cytoplasm. glycogen synthase UDPGlc, encoded by YALI0F18502g.
- Phosphate + Glycogen → D Glucose 1 phosphate in the cytoplasm. glycogen phosphorylase, encoded by YALI0F04169g.
- NAD+ + D_Sorbitol → H + D_Fructose + Nicotinamide adenine dinucleotide reduced in the cytoplasm. D sorbitol dehydrogenase D fructose producing (EC 1.1.1.14, 1.1.1.15), encoded by YALI0E12463g.
- UDPglucose + D Glucose 6 phosphate → H + UDP + alpha alpha Trehalose 6 phosphate in the cytoplasm. alpha alpha trehalose phosphate synthase UDP forming (EC 2.4.1.15), encoded by YALI0D14476g and YALI0E14685g and YALI0E31086g.
- H2O + alpha alpha Trehalose 6 phosphate → Phosphate + Trehalose in the cytoplasm. trehalose phosphatase (EC 3.1.3.12), encoded by (YALI0D14476g) or (YALI0E31086g).
- H2O + Trehalose → 2 D_Glucose in the cytoplasm. alpha alpha trehalase (EC 3.2.1.28), encoded by YALI0D15598g.
- H2O + UDPglucose → H + UDP + 1 4 alpha D Glucosyl n in the cytoplasm. glycogen starch synthase, encoded by YALI0F18502g.
- 1 4 alpha D Glucosyl n → H2O + Glycogen in the cytoplasm. 1 4 alpha glucan branching enzyme, encoded by YALI0C06798g.
- H2O + R S Lactoylglutathione → H + D_Lactate + Reduced_glutathione in the mitochondrion. hydroxyacylglutathione hydrolase mitochondrial (EC 3.1.2.6), encoded by YALI0D06974g.
- 2 Ferricytochrome_c + D_Lactate → Pyruvate + 2 Ferrocytochrome_c in the mitochondrion. D lactate dehydrogenase mitochondrial, encoded by YALI0E03212g.
- 2 Ferricytochrome_c + L_Lactate → Pyruvate + 2 Ferrocytochrome_c in the mitochondrion. L Lactate dehydrogenase mitochondrial, encoded by YALI0E21307g.
- NAD+ + L_Sorbitol → H + Nicotinamide adenine dinucleotide reduced + L_Sorbose in the cytoplasm. L sorbitol dehydrogenase L sorbose producing (EC 1.1.1.14), encoded by YALI0D01738g or YALI0C06171g or YALI0E12463g or YALI0A15147g or YALI0F25003g or YALI0F08129g or YALI0B08404g or YALI0E19921g.
- H2O + Trehalose → 2 D_Glucose in the vacuole. alpha alpha trehalase vacuolar (EC 3.2.1.28), encoded by YALI0D15598g.
- H2O + R S Lactoylglutathione → H + D_Lactate + Reduced_glutathione in the cytoplasm. hydroxyacylglutathione hydrolase (EC 3.1.2.6), encoded by YALI0D06974g.
- Reduced_glutathione + Methylglyoxal → R S Lactoylglutathione in the cytoplasm. lactoylglutathione lyase (EC 4.4.1.5), encoded by YALI0E24057g.

Genes: YALI0C01411g, YALI0E21021g, YALI0F18502g, YALI0E12463g, YALI0D14476g, YALI0E31086g, YALI0E14685g, YALI0E03212g, YALI0C06798g, YALI0F04169g, YALI0D06974g, YALI0E24057g, YALI0E21307g, YALI0D01738g, YALI0C06171g, YALI0A15147g, YALI0F25003g, YALI0F08129g, YALI0B08404g, YALI0E19921g, YALI0D15598g